AGORA2 Escherichia coli DEC13D: Valine, leucine, and isoleucine metabolism
Organism: Escherichia coli DEC13D
33 reactions and 37 genes.

1. acyl-CoA dehydrogenase (Isobutiryl-CoA) (ACOADH2), EC 1.3.8.1
   2 isobutyryl-CoA(4-) + O2 → 2 2-Methylprop-2-enoyl-CoA + 2 H2O  (cytosol)
   Genes: BE23_RS21700

2. L-2-aminohexanedioate:L-cysteine:L-valine ligase (AMP-forming, valine-inverting) (AHCVL)
   L-2-aminoadipate(1-) + 3 ATP + L-cysteine + H2O + L-valine ⇌ 3 AMP + delta(L-2-Aminoadipyl)-L-cysteinyl-D-valine + 3 H+ + 3 Diphosphate  (cytosol)
   Genes: WP_000593284.1

3. (2S)-alpha-Leucine 2,3-aminomutase (ALAM)
   L-leucine ⇌ (3R)-beta-Leucine  (cytosol)
   Genes: BE23_RS11030

4. dihydroxy-acid dehydratase (2,3-dihydroxy-3-methylbutanoate) (DHAD1), EC 4.2.1.9
   (R)-2,3-Dihydroxy-3-methylbutanoate → 3-methyl-2-oxobutanoate + H2O  (cytosol)
   Genes: 868199.3.4145.peg

5. 3-methyl-2-oxobutanoate synthase (3MOBS), EC 2.3.3.13, 4.1.3.12
   3-Carboxy-3-hydroxy-4-methylpentanoate + CoA + H+ ⇌ 3-methyl-2-oxobutanoate + Acetyl-CoA + H2O  (cytosol)
   Genes: 868199.3.142.peg

6. Valine Transaminase (VALTA), EC 2.6.1.42, 2.6.1.6
   2-Oxoglutarate + L-valine ⇌ 3-methyl-2-oxobutanoate + L-glutamate  (cytosol)
   Genes: 868199.3.4144_18.peg

7. Valine-pyruvate aminotransferase, reversible (VPAMTr), EC 2.6.1.66
   Pyruvate + L-valine ⇌ 3-methyl-2-oxobutanoate + L-alanine  (cytosol)
   Genes: 868199.3.3933.peg

8. Isoleucine Transaminase (ILETA), EC 2.6.1.42
   2-Oxoglutarate + L-isoleucine ⇌ 3-methyl-2-oxopentanoate + L-glutamate  (cytosol)
   Genes: 868199.3.4144_18.peg

9. 2-oxoisovalerate dehydrogenase (acylating; 3-methyl-2-oxopentanoate) (OIVD3), EC 1.2.1.25
   3-methyl-2-oxopentanoate + CoA + NAD+ → 2-methylbutanoyl-CoA(4-) + CO2 + NADH  (cytosol)

10. (S)-2-methylbutanoyl-CoA:oxygen 2,3-oxidoreductase (ACOAD20), EC 1.3.8.1
   2 2-methylbutanoyl-CoA(4-) + O2 → 2 2-methylcrotonoyl-CoA(4-) + 2 H2O  (cytosol)
   Genes: BE23_RS21700

11. Leucine Transaminase (LEUTA), EC 2.6.1.42, 2.6.1.6, 2.6.1.67
   2-Oxoglutarate + L-leucine ⇌ 4-methyl-2-oxopentanoate + L-glutamate  (cytosol)
   Genes: 868199.3.4144_18.peg

12. 2-oxoisovalerate dehydrogenase (acylating; 4-methyl-2-oxopentaoate) (OIVD1r), EC 1.2.1.25
   4-methyl-2-oxopentanoate + CoA + NAD+ ⇌ CO2 + Isovaleryl-CoA + NADH  (cytosol)

13. 3 hydroxyisobutyrate dehydrogenase (HIBD), EC 1.1.1.31
   3-hydroxy-2-methylpropanoate + NAD+ → 2-methyl-3-oxopropanoate + H+ + NADH  (cytosol)
   Genes: BE23_RS10675

14. (2R,3S)-3-methylmalate:NAD+ oxidoreductase (IPMD2)
   D-erythro-3-Methylmalate + NAD+ → 2-Oxobutanoate + CO2 + NADH  (cytosol)
   Genes: 868199.3.141.peg

15. (S)-2-Aceto-2-hydroxybutanoate pyruvate-lyase (carboxylating) (ACHBPL), EC 2.2.1.6
   2-Oxobutanoate + Hydroxy ethyl Thiamin diphosphate ⇌ (S)-2-Aceto-2-hydroxybutanoate + Thiamine diphosphate  (cytosol)
   Genes: 868199.3.147_6.peg or 868199.3.148_7.peg or 868199.3.4045_7.peg or 868199.3.4046_6.peg or 868199.3.4142_6.peg or 868199.3.4143_7.peg

16. (S)-2-Aceto-2-hydroxybutanoate isomerase (2AHBUTI), EC 1.1.1.86, 5.4.99.3
   (S)-2-Aceto-2-hydroxybutanoate ⇌ (R)-3-Hydroxy-3-methyl-2-oxopentanoate  (cytosol)
   Genes: (BE23_RS03785 or WP_000024951.1) or (BE23_RS03785 or WP_000024951.1)

17. (R)-2,3-Dihydroxy-3-methylpentanoate:NADP+ oxidoreductase (23DHMPO), EC 1.1.1.86
   (R)-2,3-Dihydroxy-3-methylpentanoate + NADP+ ⇌ (R)-3-Hydroxy-3-methyl-2-oxopentanoate + H+ + NADPH  (cytosol)
   Genes: (BE23_RS03785 or WP_000024951.1) or (WP_000024951.1 or BE23_RS03785)

18. ketol-acid reductoisomerase (2-Acetolactate) (KARA2), EC 1.1.1.86
   (S)-2-Aceto-2-hydroxybutanoate + H+ + NADPH ⇌ (R)-2,3-Dihydroxy-3-methylpentanoate + NADP+  (cytosol)
   Genes: 868199.3.4148.peg

19. Dihydroxy-acid dehydratase (2,3-dihydroxy-3-methylpentanoate) (DHAD2), EC 4.2.1.9
   (R)-2,3-Dihydroxy-3-methylpentanoate → 3-methyl-2-oxopentanoate + H2O  (cytosol)
   Genes: 868199.3.4145.peg

20. pyruvatethiamin diphosphate acetaldehydetransferase (ACLS_a), EC 2.2.1.6
   H+ + Pyruvate + Thiamine diphosphate → CO2 + Hydroxy ethyl Thiamin diphosphate  (cytosol)
   Genes: ((BE23_RS22550 or BE23_RS03815 or BE23_RS04310) and (BE23_RS22545 or WP_001252744.1 or BE23_RS03810 or BE23_RS04315)) or (BE23_RS22380 or WP_000003820.1) or WP_000168480.1

21. 2-Acetolactate pyruvate-lyase (carboxylating) (ACLS_b), EC 2.2.1.6
   (S)-2-Acetolactate + Thiamine diphosphate ⇌ Hydroxy ethyl Thiamin diphosphate + Pyruvate  (cytosol)
   Genes: 868199.3.147_6.peg or 868199.3.148_7.peg or 868199.3.4045_7.peg or 868199.3.4046_6.peg or 868199.3.4142_6.peg or 868199.3.4143_7.peg

22. acetolactate synthase (ACLS), EC 2.2.1.6
   H+ + 2 Pyruvate → (S)-2-Acetolactate + CO2  (cytosol)
   Genes: WP_000168480.1

23. (S)-2-Acetolactate isomerase (ALACI), EC 5.4.99.3, 1.1.1.86
   (S)-2-Acetolactate ⇌ 2-Oxo-3-hydroxyisovalerate  (cytosol)
   Genes: 868199.3.4148.peg

24. ketol-acid reductoisomerase (2,3-dihydroxy-3-methylbutanoate) (KARA3), EC 1.1.1.86
   (R)-2,3-Dihydroxy-3-methylbutanoate + NADP+ ⇌ 2-Oxo-3-hydroxyisovalerate + H+ + NADPH  (cytosol)
   Genes: 868199.3.4148.peg

25. ketol-acid reductoisomerase (2,3-dihydroxy-3-methylbutanoate) (KARA1), EC 1.1.1.86
   (R)-2,3-Dihydroxy-3-methylbutanoate + NADP+ ⇌ (S)-2-Acetolactate + H+ + NADPH  (cytosol)
   Genes: 868199.3.4148.peg

26. Lipoamide synthase (LPAMS), EC 1.2.4.1
   S-Acetyldihydrolipoamide + Thiamine diphosphate → Hydroxy ethyl Thiamin diphosphate + lipoamide  (cytosol)
   Genes: WP_000003820.1 or BE23_RS22380

27. 3-isopropylmalate dehydrogenase (EC 1.1.1.85) (IPMDr)
   3-Carboxy-2-hydroxy-4-methylpentanoate + NAD+ ⇌ 3-Carboxy-4-methyl-2-oxopentanoate + H+ + NADH  (cytosol)
   Genes: 868199.3.141.peg

28. 2-Oxo-4-methyl-3-carboxypentanoate decarboxylation (OMCDC), EC 1.1.1.85
   3-Carboxy-4-methyl-2-oxopentanoate + H+ → 4-methyl-2-oxopentanoate + CO2  (cytosol)

29. 3-isopropylmalate dehydratase (IPPMIa), EC 4.2.1.33
   3-Carboxy-2-hydroxy-4-methylpentanoate ⇌ 2-Isopropylmaleate + H2O  (cytosol)
   Genes: 868199.3.139_16.peg or 868199.3.140_15.peg

30. 2-isopropylmalate hydratase (IPPMIb), EC 4.2.1.33
   2-Isopropylmaleate + H2O ⇌ 3-Carboxy-3-hydroxy-4-methylpentanoate  (cytosol)
   Genes: 868199.3.139_16.peg or 868199.3.140_15.peg

31. 2-Methylacetyl-CoA thiolase (MACCOAT), EC 2.3.1.16
   2-methylacetoacetyl-CoA(4-) + CoA → Acetyl-CoA + Propanoyl-CoA  (cytosol)
   Genes: WP_000531936.1 or BE23_RS11495 or BE23_RS03440 or WP_000438742.1 or BE23_RS10670

32. Methylmalonyl Coenzyme A Decarboxylase (MMCD), EC 4.1.1.9
   H+ + (S)-methylmalonyl-CoA(5-) → CO2 + Propanoyl-CoA  (cytosol)
   Genes: BE23_RS08070 or WP_000122063.1

33. (2R,3S)-2-methylmalyl-CoA hydro-lyase (2-methylfumaryl-CoA-forming) (MMCOAHL)
   L-erythro-3-Methylmalyl-CoA ⇌ H2O + H+ + Mesaconyl-CoA  (cytosol)
   Genes: BE23_RS10675

Genes: BE23_RS03785, WP_000024951.1, 868199.3.142.peg, 868199.3.147_6.peg, 868199.3.148_7.peg, 868199.3.4045_7.peg, 868199.3.4046_6.peg, 868199.3.4142_6.peg, 868199.3.4143_7.peg, WP_000168480.1, BE23_RS22550, BE23_RS03815, BE23_RS04310, BE23_RS22545, WP_001252744.1, BE23_RS03810, BE23_RS04315, BE23_RS22380, WP_000003820.1, BE23_RS21700, WP_000593284.1, 868199.3.4148.peg, BE23_RS11030, 868199.3.4145.peg, BE23_RS10675, 868199.3.4144_18.peg, 868199.3.141.peg, 868199.3.139_16.peg, 868199.3.140_15.peg, WP_000531936.1, BE23_RS11495, BE23_RS03440, WP_000438742.1, BE23_RS10670, BE23_RS08070, WP_000122063.1, 868199.3.3933.peg